A KEGG organism pathway
Organism: Mycoplasma cavipharyngis (Prokaryotes > Bacteria > Mycoplasmatota > Mycoplasmoides)
Derived from the reference map by orthology, which does not show that the pathway is active here.

[Reaction sequence 1]
1) Acetyl-CoA <=> Acetyl phosphate. Acetyl-CoA + Orthophosphate <=> CoA + Acetyl phosphate (R00230, EC 2.3.1.8). Catalysed by phosphate acetyltransferase: MCAV_01580.
2) Acetyl phosphate <=> Acetate. ATP + Acetate <=> ADP + Acetyl phosphate (R00315, EC 2.7.2.1). Catalysed by acetate kinase: MCAV_06560.

[Reaction sequence 2 (genes listed for only part of it)]
1) CO2 + D-Ribulose 1,5-bisphosphate <=> 3-Phospho-D-glycerate. Reaction R00024. No gene is listed for this step.
2) 3-Phospho-D-glycerate <=> 3-Phospho-D-glyceroyl phosphate. ATP + 3-Phospho-D-glycerate <=> ADP + 3-Phospho-D-glyceroyl phosphate (R01512, EC 2.7.2.3). Catalysed by phosphoglycerate kinase: MCAV_03800.
3) 3-Phospho-D-glyceroyl phosphate <=> D-Glyceraldehyde 3-phosphate. D-Glyceraldehyde 3-phosphate + Orthophosphate + NAD+ <=> 3-Phospho-D-glyceroyl phosphate + NADH + H+ (R01061, EC 1.2.1.12). Catalysed by glyceraldehyde 3-phosphate dehydrogenase (phosphorylating): MCAV_03790.
4) D-Glyceraldehyde 3-phosphate <=> Glycerone phosphate (R01015, EC 5.3.1.1). Catalysed by triosephosphate isomerase (TIM): MCAV_01860.
5) D-Glyceraldehyde 3-phosphate + Glycerone phosphate <=> D-Fructose 1,6-bisphosphate. D-Fructose 1,6-bisphosphate <=> Glycerone phosphate + D-Glyceraldehyde 3-phosphate (R01068, EC 4.1.2.13). Catalysed by fructose-bisphosphate aldolase, class II: MCAV_00660.
6) D-Fructose 1,6-bisphosphate <=> D-Fructose 6-phosphate. Reaction R00762. No gene is listed for this step.
7) D-Fructose 6-phosphate + D-Glyceraldehyde 3-phosphate <=> D-Erythrose 4-phosphate + D-Xylulose 5-phosphate (R01067, EC 2.2.1.1). Catalysed by transketolase: MCAV_06090, MCAV_07490.
8) D-Erythrose 4-phosphate + Glycerone phosphate <=> Sedoheptulose 1,7-bisphosphate. Sedoheptulose 1,7-bisphosphate <=> Glycerone phosphate + D-Erythrose 4-phosphate (R01829, EC 4.1.2.13). Catalysed by fructose-bisphosphate aldolase, class II: MCAV_00660.
9) From the product of step 7: D-Erythrose 4-phosphate + D-Fructose 6-phosphate <=> Sedoheptulose 7-phosphate + D-Glyceraldehyde 3-phosphate. Reaction R08575. No gene is listed for this step.
10) From the product of step 8: Sedoheptulose 1,7-bisphosphate <=> Sedoheptulose 7-phosphate. Reaction R01845. No gene is listed for this step.
11) Sedoheptulose 7-phosphate + D-Glyceraldehyde 3-phosphate <=> D-Ribose 5-phosphate + D-Xylulose 5-phosphate (R01641, EC 2.2.1.1). Catalysed by transketolase: MCAV_06090, MCAV_07490.
12) D-Ribose 5-phosphate <=> D-Ribulose 5-phosphate (R01056, EC 5.3.1.6). Catalysed by ribose 5-phosphate isomerase B: MCAV_00210.
13) From the product of step 11: D-Xylulose 5-phosphate <=> D-Ribulose 5-phosphate. D-Ribulose 5-phosphate <=> D-Xylulose 5-phosphate (R01529, EC 5.1.3.1). Catalysed by ribulose-phosphate 3-epimerase: MCAV_05190.
14) D-Ribulose 5-phosphate <=> D-Ribulose 1,5-bisphosphate. Reaction R01523. No gene is listed for this step.

[Reaction sequence 3 (genes listed for only part of it)]
1) beta-D-Glucose 6-phosphate <=> D-Glucono-1,5-lactone 6-phosphate. Reaction R02736 or R10907. No gene is listed for this step.
2) D-Glucono-1,5-lactone 6-phosphate <=> 6-Phospho-D-gluconate. Reaction R02035. No gene is listed for this step.
3) 6-Phospho-D-gluconate <=> D-Ribulose 5-phosphate. Reaction R01528 or R10221. No gene is listed for this step.
4) D-Ribulose 5-phosphate <=> D-Xylulose 5-phosphate. Reaction R01529 (MCAV_05190), as in step 13 of reaction sequence 2.
5) From the product of step 3: D-Ribulose 5-phosphate <=> D-Ribose 5-phosphate. Reaction R01056 (MCAV_00210), as in step 12 of reaction sequence 2.
6) D-Ribose 5-phosphate + D-Xylulose 5-phosphate <=> Sedoheptulose 7-phosphate + D-Glyceraldehyde 3-phosphate. Reaction R01641 (MCAV_06090, MCAV_07490), as in step 11 of reaction sequence 2.
7) Sedoheptulose 7-phosphate + D-Glyceraldehyde 3-phosphate <=> D-Erythrose 4-phosphate + D-Fructose 6-phosphate. Reaction R08575. No gene is listed for this step.
8) D-Erythrose 4-phosphate + D-Xylulose 5-phosphate <=> D-Fructose 6-phosphate + D-Glyceraldehyde 3-phosphate. Reaction R01067 (MCAV_06090, MCAV_07490), as in step 7 of reaction sequence 2.
9) D-Fructose 6-phosphate <=> alpha-D-Glucose 6-phosphate. alpha-D-Glucose 6-phosphate <=> D-Fructose 6-phosphate (R13199, EC 5.3.1.9). Catalysed by glucose-6-phosphate isomerase: MCAV_01470.
10) alpha-D-Glucose 6-phosphate <=> beta-D-Glucose 6-phosphate (R02739, EC 5.3.1.9). Catalysed by glucose-6-phosphate isomerase: MCAV_01470.

[Reaction sequence 4 (genes listed for only part of it)]
1) Ascorbate <=> L-Ascorbate 6-phosphate. Protein N(pi)-phospho-L-histidine + Ascorbate <=> Protein histidine + L-Ascorbate 6-phosphate (R07671, EC 2.7.1.194). Catalysed by ascorbate PTS system EIIA or EIIAB component: MCAV_03030, MCAV_07460; ascorbate PTS system EIIB component: MCAV_03060, MCAV_07470; ascorbate PTS system EIIC component: MCAV_03020, MCAV_07480.
2) L-Ascorbate 6-phosphate <=> 3-Dehydro-L-gulonate 6-phosphate. Reaction R07677. No gene is listed for this step.
3) 3-Dehydro-L-gulonate 6-phosphate <=> L-Xylulose 5-phosphate. 3-Dehydro-L-gulonate 6-phosphate + H+ <=> L-Xylulose 5-phosphate + CO2 (R07125, EC 4.1.1.85). Catalysed by 3-dehydro-L-gulonate-6-phosphate decarboxylase: MCAV_03000.
4) L-Xylulose 5-phosphate <=> L-Ribulose 5-phosphate. L-Ribulose 5-phosphate <=> L-Xylulose 5-phosphate (R03244, EC 5.1.3.22). Catalysed by L-ribulose-5-phosphate 3-epimerase: MCAV_03040.
5) L-Ribulose 5-phosphate <=> D-Xylulose 5-phosphate (R05850, EC 5.1.3.4). Catalysed by L-ribulose-5-phosphate 4-epimerase: MCAV_03050.

[Further reactions]
- Glycine <=> L-Serine. 5,10-Methylenetetrahydrofolate + Glycine + H2O <=> Tetrahydrofolate + L-Serine (R00945, EC 2.1.2.1). Catalysed by glycine hydroxymethyltransferase: MCAV_06540.
- 2-Phospho-D-glycerate <=> Phosphoenolpyruvate. 2-Phospho-D-glycerate <=> Phosphoenolpyruvate + H2O (R00658, EC 4.2.1.11). Catalysed by enolase 1/2/3: MCAV_01750.
- 10-Formyltetrahydrofolate <=> 5,10-Methenyltetrahydrofolate. 5,10-Methenyltetrahydrofolate + H2O <=> 10-Formyltetrahydrofolate + H+ (R01655, EC 3.5.4.9). Catalysed by methylenetetrahydrofolate dehydrogenase (NADP+) / methenyltetrahydrofolate cyclohydrolase: MCAV_03130.
- 5,10-Methenyltetrahydrofolate <=> 5,10-Methylenetetrahydrofolate. 5,10-Methylenetetrahydrofolate + NADP+ <=> 5,10-Methenyltetrahydrofolate + NADPH (R01220, EC 1.5.1.5). Catalysed by methylenetetrahydrofolate dehydrogenase (NADP+) / methenyltetrahydrofolate cyclohydrolase: MCAV_03130.
- D-Fructose 6-phosphate <=> D-Fructose 1,6-bisphosphate. ATP + D-Fructose 6-phosphate <=> ADP + D-Fructose 1,6-bisphosphate (R00756, EC 2.7.1.11). Catalysed by 6-phosphofructokinase 1: MCAV_01740.
- Pyruvate <=> Phosphoenolpyruvate. ATP + Pyruvate <=> ADP + Phosphoenolpyruvate (R00200, EC 2.7.1.40). Catalysed by pyruvate kinase: MCAV_01730.
- Pyruvate <=> Acetyl-CoA. Pyruvate + CoA + NAD+ <=> Acetyl-CoA + CO2 + NADH + H+ (R00209, EC 1.2.1.104). Catalysed by pyruvate dehydrogenase E1 component subunit alpha: MCAV_02030; pyruvate dehydrogenase E1 component subunit beta: MCAV_02040; dihydrolipoyl dehydrogenase: MCAV_02060; pyruvate dehydrogenase E2 component (dihydrolipoyllysine-residue acetyltransferase): MCAV_02050, MCAV_06210.
- 2-Oxoglutarate <=> Succinyl-CoA. 2-Oxoglutarate + CoA + NAD+ <=> Succinyl-CoA + CO2 + NADH + H+ (R08549, EC 1.2.1.105). Catalysed by dihydrolipoyl dehydrogenase: MCAV_02060.
- L-Glutamate <=> L-Glutamyl-tRNA(Glu). tRNA(Glu) + L-Glutamate + ATP <=> L-Glutamyl-tRNA(Glu) + Diphosphate + AMP (R05578, EC 6.1.1.17, 6.1.1.24). Catalysed by glutamyl-tRNA synthetase: MCAV_04030.
- D-Glyceraldehyde 3-phosphate <=> 3-Phospho-D-glycerate. D-Glyceraldehyde 3-phosphate + NADP+ + H2O <=> 3-Phospho-D-glycerate + NADPH + H+ (R01058, EC 1.2.1.9). Catalysed by glyceraldehyde-3-phosphate dehydrogenase (NADP+): MCAV_00110.
- D-Ribose 5-phosphate <=> 5-Phospho-alpha-D-ribose 1-diphosphate. ATP + D-Ribose 5-phosphate <=> AMP + 5-Phospho-alpha-D-ribose 1-diphosphate (R01049, EC 2.7.6.1). Catalysed by ribose-phosphate pyrophosphokinase: MCAV_04920.
- L-Serine <=> 5,10-Methylenetetrahydromethanopterin. L-Serine + 5,6,7,8-Tetrahydromethanopterin <=> 5,10-Methylenetetrahydromethanopterin + Glycine + H2O (R09099, EC 2.1.2.1). Catalysed by glycine hydroxymethyltransferase: MCAV_06540.
- 2-Phospho-D-glycerate <=> 3-Phospho-D-glycerate (R01518, EC 5.4.2.12). Catalysed by 2,3-bisphosphoglycerate-independent phosphoglycerate mutase: MCAV_01850.
- alpha-D-Glucose 6-phosphate <=> beta-D-Fructose 6-phosphate (R02740, EC 5.3.1.9). Catalysed by glucose-6-phosphate isomerase: MCAV_01470.
- 3'-Phosphoadenylyl sulfate <=> Adenylyl sulfate. 3'-Phosphoadenylyl sulfate + H2O <=> Adenylyl sulfate + Orthophosphate (R00508, EC 3.1.3.7). Catalysed by bifunctional oligoribonuclease and PAP phosphatase NrnA: MCAV_00120, MCAV_00130, MCAV_00140, MCAV_03940.
- (R)-Lactate <=> Pyruvate. (R)-Lactate + NAD+ <=> Pyruvate + NADH + H+ (R00704, EC 1.1.1.28). Catalysed by D-lactate dehydrogenase: MCAV_01510.
- D-Fructose 1-phosphate <=> Glycerone phosphate. D-Fructose 1-phosphate <=> Glycerone phosphate + D-Glyceraldehyde (R02568, EC 4.1.2.13). Catalysed by fructose-bisphosphate aldolase, class II: MCAV_00660.
- beta-D-Glucose <=> beta-D-Glucose 6-phosphate. ATP + beta-D-Glucose <=> ADP + beta-D-Glucose 6-phosphate (R01600, EC 2.7.1.2). Catalysed by glucokinase: MCAV_03610.
- alpha-D-Glucose <=> alpha-D-Glucose 6-phosphate. ATP + alpha-D-Glucose <=> ADP + alpha-D-Glucose 6-phosphate (R01786, EC 2.7.1.2). Catalysed by glucokinase: MCAV_03610.
- (S)-Lactate <=> Pyruvate. (S)-Lactate + NAD+ <=> Pyruvate + NADH + H+ (R00703, EC 1.1.1.27). Catalysed by L-lactate dehydrogenase: MCAV_04930.
- D-Fructose <=> D-Fructose 1-phosphate. Protein N(pi)-phospho-L-histidine + D-Fructose <=> Protein histidine + D-Fructose 1-phosphate (R03232, EC 2.7.1.202). Catalysed by fructose PTS system EIIBC or EIIC component: MCAV_00080.
- D-Allose 6-phosphate <=> D-Allulose 6-phosphate (R09030, EC 5.3.1.6). Catalysed by ribose 5-phosphate isomerase B: MCAV_00210.

This pathway is Microbial metabolism in diverse environments - Mycoplasma cavipharyngis.
KEGG pathway mcag01120
Class: Pathway map

[Modules complete in this genome]
- Phosphate acetyltransferase-acetate kinase pathway, acetyl-CoA => acetate (M00579)
